One subsystem of EMBL GEMs Dialister invisus DSM 15470, a genome-scale metabolic model of Dialister invisus DSM 15470: 9 reactions and 8 genes.
The model file names no subsystems; reactions are grouped by the subsystem or pathway that their identifiers have in BiGG, VMH, KEGG or MetaCyc, so a group may be only a fragment of its pathway.

1. Phosphogluconate dehydrogenase, EC 1.1.1.44
   6-Phospho-D-gluconate + NADP+ => CO2 + NADPH + D-Ribulose 5-phosphate  (cytosol)
   Genes: WP_007070782.1

2. Ribulose 5-phosphate 3-epimerase, EC 5.1.3.1
   D-Ribulose 5-phosphate <=> D-Xylulose 5-phosphate  (cytosol)
   Genes: rpe

3. Transketolase, EC 2.2.1.1
   Alpha-D-Ribose 5-phosphate + D-Xylulose 5-phosphate <=> Glyceraldehyde 3-phosphate + Sedoheptulose 7-phosphate  (cytosol)
   Genes: GCWU000321_RS00855 and WP_083786251.1

4. Transaldolase, EC 2.2.1.2
   Glyceraldehyde 3-phosphate + Sedoheptulose 7-phosphate <=> D-Erythrose 4-phosphate + D-Fructose 6-phosphate  (cytosol)
   Genes: fsa

5. Sedoheptulose 1,7-bisphosphate D-glyceraldehyde-3-phosphate-lyase, EC 4.1.2.13
   Sedoheptulose 1,7-bisphosphate <=> Dihydroxyacetone phosphate + D-Erythrose 4-phosphate  (cytosol)

6. Transketolase, EC 2.2.1.1
   D-Erythrose 4-phosphate + D-Xylulose 5-phosphate <=> D-Fructose 6-phosphate + Glyceraldehyde 3-phosphate  (cytosol)
   Genes: GCWU000321_RS00855 and WP_083786251.1

7. Phosphofructokinase (s7p), EC 2.7.1.11
   ATP + Sedoheptulose 7-phosphate => ADP + H+ + Sedoheptulose 1,7-bisphosphate  (cytosol)
   Genes: GCWU000321_RS06845

8. Sedoheptulose-bisphosphatase, EC 3.1.3.37
   H2O + Sedoheptulose 1,7-bisphosphate => Phosphate + Sedoheptulose 7-phosphate  (cytosol)
   Genes: glpX

9. Ribose-5-phosphate isomerase, EC 5.3.1.6
   Alpha-D-Ribose 5-phosphate <=> D-Ribulose 5-phosphate  (cytosol)
   Genes: rpiB

Subsystem: Pentose phosphate pathway